One subsystem of SRR9206363.asm1 (Gibbons-Lab/2021_microbiome_course_data), a genome-scale metabolic model of an organism or community that the file does not name: 3 reactions and 3 genes.
The model file names no subsystems; reactions are grouped by the subsystem or pathway that their identifiers have in BiGG, VMH, KEGG or MetaCyc, so a group may be only a fragment of its pathway.

reaction | equation | compartment | EC | gene rule | PMID
L-aspartate oxidase | L-Aspartate + NAD+ => 2 H+ + Iminoaspartate + NADH | cytosol | 1.4.1.21 | k141_24_9 or k141_91_99 | -
L-aspartate oxidase | L-Aspartate + NADP+ => 2 H+ + Iminoaspartate + NADPH | cytosol | 1.4.1.21 | k141_24_9 or k141_91_99 | -
NAPRTase (rev) | H+ + Nicotinate + 5-Phospho-alpha-D-ribose 1-diphosphate <=> Nicotinate D-ribonucleotide + Diphosphate | cytosol | 2.4.2.11 | k141_109_10 | -

Genes: k141_24_9, k141_91_99, k141_109_10

Subsystem: Nicotinate and nicotinamide metabolism